Transport [m, mm] in Saccharomyces cerevisiae S288C
Subsystem of The Consensus Genome-Scale Metabolic Model of Yeast (hongzhonglu/digital_cell_course), a genome-scale metabolic model of Saccharomyces cerevisiae S288C. It holds 6 reactions and 3 genes.

1. H+ transport, mitochondrion-mitochondrial membrane
   H+ [mitochondrion] <-> H+ [mitochondrial membrane]

2. glycerol 3-phosphate transport, mitochondrion-mitochondrial membrane
   glycerol 3-phosphate [mitochondrion] <-> glycerol 3-phosphate [mitochondrial membrane]

3. CMP transport, mitochondrion-mitochondrial membrane
   CMP [mitochondrion] <-> CMP [mitochondrial membrane]
   Genes: RIM2

4. CTP transport, mitochondrion-mitochondrial membrane
   CTP [mitochondrion] <-> CTP [mitochondrial membrane]
   Genes: RIM2

5. phosphate transport, mitochondrion-mitochondrial membrane
   phosphate [mitochondrion] <-> phosphate [mitochondrial membrane]
   Genes: PIC2 or MIR1

6. diphosphate transport, mitochondrion-mitochondrial membrane
   diphosphate [mitochondrion] <-> diphosphate [mitochondrial membrane]